One subsystem of SRR9205748.asm1 (Gibbons-Lab/2021_microbiome_course_data), a genome-scale metabolic model of an organism or community that the file does not name: 6 reactions and 3 genes.
The model file names no subsystems; reactions are grouped by the subsystem or pathway that their identifiers have in BiGG, VMH, KEGG or MetaCyc, so a group may be only a fragment of its pathway.

- ATP + Benzoate + Coenzyme A + 4 H+ => AMP + Benzoyl-CoA + Diphosphate in the cytosol. Benzoate CoA ligase (EC 6.2.1.25), encoded by k141_64_407. Rhea 10132, 10133; KEGG R01422; MetaNetX MNXR96223.
- Coenzyme A + 4 H+ + O-Succinylbenzoyl-CoA <=> Benzoyl-CoA + Succinyl-CoA in the cytosol. Benzoylsuccinyl-CoA thiolase, no gene assigned. MetaNetX MNXR96324.
- Benzoate + 4 H+ + Succinyl-CoA <=> Benzoyl-CoA + Succinate in the cytosol. Succinyl:benzoate CoA transferase, encoded by k141_53_94. MetaNetX MNXR104614.
- 4-Hydroxybenzoate + Succinyl-CoA <=> 4 hydroxybenoyl CoA + Succinate in the cytosol. Succinyl:4-hydroxybenzoate CoA transferase, encoded by k141_53_94. MetaNetX MNXR104615.
- 4-Hydroxybenzoate + ATP + Coenzyme A => 4 hydroxybenoyl CoA + AMP + Diphosphate in the cytosol. 4-hydroxybenzoate--coenzyme A ligase (EC 6.2.1.27), encoded by k141_64_407. Rhea 23116, 23117; KEGG R01300; MetaNetX MNXR96224.
- (Hydroxymethylphenyl)succinyl-CoA + Nicotinamide adenine dinucleotide <=> H+ + Nicotinamide adenine dinucleotide - reduced + O-Succinylbenzoyl-CoA in the cytosol. 2-[hydroxy(phenyl)methyl]-succinyl-CoA dehydrogenase, encoded by k141_53_55. MetaNetX MNXR100668.

Subsystem: Aromatic Compound degradation